Porphyrin and chlorophyll metabolism in Paracoccus yeei
Subsystem of 147645.106 (emmamglass/ProbioticsAndWomensHealth), a genome-scale metabolic model of Paracoccus yeei. It holds 45 reactions and 57 genes.
The model file names no subsystems; reactions are grouped by the subsystem or pathway that their identifiers have in BiGG, VMH, KEGG or MetaCyc, so a group may be only a fragment of its pathway.
Identifiers like pye:A6J80_22565 are KEGG genes, often of other species, which seem to stand in for this genome's matching genes.

reaction | equation | compartment | EC | gene rule | PMID
rxn31826_c: Ferroxidase, Iron Ii:Oxygen Oxidoreductase | 4 Fe2+ + O2 + 4 H+ <-> 4 fe3 + 2 H2O | cytosol | 1.16.3.1 | pye:A6J80_22565 or pye:A6J80_14935 | -
rxn38087_c: CobT | Nicotinate ribonucleotide + Dimethylbenzimidazole <-> Niacin + H+ + alpha-Ribazole 5'-phosphate | cytosol | 2.4.2.21 | bpsa:BBU_1201 or bpl:BURPS1106A_1037 or pmut:DPM13_19215 or haxi:HAALTHF_42550n | -
rxn03150_c: alpha-ribazole 5-phosphate phosphatase | alpha-Ribazole 5'-phosphate + H2O -> alpha-Ribazole + Phosphate | cytosol | 3.1.3.73 | pye:A6J80_18340 or sinb:SIDU_08670 or kre:GWK63_00375 | -
rxn19322_c: Cobs | alpha-Ribazole + Adenosylcobinamide-GDP <-> Calomide + H+ + GMP | cytosol | 2.7.8.26 | pye:A6J80_20070 | -
rxn08194_c: Atp:Cob(I)Alamin Co-Beta-Adenosyltransferase | Cbl + ATP <-> Calomide + Triphosphate | cytosol | 2.5.1.17 | pye:A6J80_11805 or pye:A6J80_00345 | -
rxn05029_c: ATP:cobinamide Cobeta-adenosyltransferase | Cobinamide + ATP <-> Triphosphate + Adenosyl cobinamide | cytosol | 2.5.1.17 | pye:A6J80_11805 or pye:A6J80_00345 | -
rxn03535_c: ATP:cob(I)yrinic acid-a,c-diamide Cobeta-adenosyltransferase | Cob(I)yrinate diamide + ATP <-> Adenosyl cobyrinate diamide + Triphosphate | cytosol | 2.5.1.17 | pye:A6J80_11805 or pye:A6J80_00345 | -
rxn03540_c: adenosylcobyric acid synthase (glutamine-hydrolysing) | Adenosyl cobyrinate diamide + 4 H2O + 4 ATP + 4 L-Glutamine <-> Adenosylcobyric acid + 4 ADP + 4 Phosphate + 4 L-Glutamate + 4 H+ | cytosol | 6.3.5.10 | pye:A6J80_04320 | -
rxn06979_c: Cobyrinate:L-Glutamine Amido-Ligase (Adp-Forming) | 2 H2O + 2 ATP + 2 L-Glutamine + Cobyrinate <-> 2 ADP + 2 Phosphate + 2 L-Glutamate + 2 H+ + Cob(II)yrinate diamide | cytosol | 6.3.5.11 | pye:A6J80_00285 | -
rxn06887_c: rxn06887 | 2 H2O + 2 ATP + 2 L-Glutamine + Hydrogenobyrinate <-> 2 ADP + 2 Phosphate + 2 L-Glutamate + 2 H+ + Hydrogenobyrinate diamide | cytosol | 6.3.5.9 | pye:A6J80_00285 | -
rxn10476_c: Hydrogenobyrinic-Acid-A,C-Diamide:Cobalt Cobalt-Ligase (Adp-Forming) | Co2+ + Hydrogenobyrinate diamide + H2O + ATP <-> Cob(II)yrinate diamide + ADP + Phosphate + 5 H+ | cytosol | 6.6.1.2 | pye:A6J80_00330 or pye:A6J80_06165 or pye:A6J80_06190 | -
rxn24142_c: Adenosylcobinamide-Phosphate Synthase | (R)-1-Aminopropan-2-yl phosphate + ATP + Adenosylcobyric acid <-> ADP + Phosphate + H+ + Adenosyl cobinamide phosphate | cytosol | 6.3.1.10 | pmut:DPM13_04255 or pye:A6J80_18335 | -
rxn04413_c: rxn04413 | Adenosyl cobinamide + GTP <-> Adenosyl cobinamide phosphate + GDP + H+ | cytosol | 2.7.1.156 | rby:CEJ39_21070 or pye:A6J80_20080 | -
rxn03537_c: Adenosyl cobinamide phosphate guanyltransferase | GTP + Adenosyl cobinamide phosphate <-> Adenosylcobinamide-GDP + PPi | cytosol | 2.7.7.62 | rby:CEJ39_21070 or pye:A6J80_20080 | -
rxn03536_c: Adenosyl cobinamide kinase | Adenosyl cobinamide + ATP <-> Adenosyl cobinamide phosphate + ADP + H+ | cytosol | 2.7.1.156 | rby:CEJ39_21070 or pye:A6J80_20080 | -
rxn05054_c: adenosylcobyric acid:(R)-1-aminopropan-2-ol ligase (ADP-forming) | 1-Aminopropan-2-ol + ATP + Adenosylcobyric acid <-> ADP + Phosphate + H+ + Adenosyl cobinamide | cytosol | 6.3.1.10 | pmut:DPM13_04255 or pye:A6J80_18335 | -
rxn03541_c: adenosylcobinamide amidohydrolase | 1-Aminopropan-2-ol + Adenosylcobyric acid <-> H2O + Adenosyl cobinamide | cytosol | 3.5.1.90 | nja:NSJP_3530 | -
rxn04052_c: precorrin-8X methylmutase | Cobalt-precorrin 8 <-> Cobyrinate + H+ | cytosol | 5.4.1.2, 5.4.99.60 | pye:A6J80_00320 or noe:CLI64_17135 | -
rxn30378_c: FCLT | Protoporphyrin + Fe2+ <-> Heme + 2 H+ | cytosol | 4.99.1.1 | pye:A6J80_11615 | -
rxn38143_c: Heme O Biosynthesis | H2O + Heme + Farnesyldiphosphate <-> hemeO + PPi + H+ | cytosol | 2.5.1.- | pye:A6J80_14725 | -
rxn03491_c: S-Adenosyl-L-Methionine:1-Precorrin-6Y C5,15-Methyltransferase (C-12-Decarboxylating) | Precorrin 6B + 2 S-Adenosyl-L-methionine <-> Precorrin 8 + CO2 + 2 S-Adenosyl-homocysteine + 2 H+ | cytosol | 2.1.1.132 | pye:A6J80_00300 | -
rxn07587_c: S-Adenosyl-L-Methionine:Cobalt-Precorrin-5B (C1)-Methyltransferase | S-Adenosyl-L-methionine + Cobalt-precorrin 5B <-> S-Adenosyl-homocysteine + Cobalt-precorrin 6 + H+ | cytosol | 2.1.1.195 | pth:PTH_0951 or fpa:FPR_29210 or fpra:CG447_11805 or fpr:FP2_02770 | -
rxn35413_c: Uroporphyrinogen Methyltransferase | UroporphyrinogenIII + 2 S-Adenosyl-L-methionine <-> Precorrin 2 + 2 S-Adenosyl-homocysteine + H+ | cytosol | 2.1.1.107 | xct:J151_02316 or pmut:DPM13_10225 | -
rxn03534_c: Precorrin 5 <=> Precorrin 6X | Precorrin 5 + H2O + S-Adenosyl-L-methionine <-> Precorrin 6A + S-Adenosyl-homocysteine + Acetate + 2 H+ | cytosol | 2.1.1.152 | pye:A6J80_00280 or mbry:B1812_16085 | -
rxn03514_c: S-adenosyl-L-methionine:precorrin-4 C11 methyltransferase | Precorrin 4 + S-Adenosyl-L-methionine <-> Precorrin 5 + S-Adenosyl-homocysteine + H+ | cytosol | 2.1.1.133 | pye:A6J80_00290 | -
rxn30072_c: Precorrin-4 C11-Methyltransferase | Cobalt-precorrin 4 + S-Adenosyl-L-methionine <-> Cobalt-precorrin 5 + S-Adenosyl-homocysteine | cytosol | 2.1.1.133 | pye:A6J80_00290 | -
rxn02775_c: S-Adenosyl-L-methionine:precorrin-4 C20-methyltransferase | S-Adenosyl-L-methionine + Precorrin 2 <-> Precorrin 3A + S-Adenosyl-homocysteine + H+ | cytosol | 2.1.1.130 | pye:A6J80_00315 | -
rxn14270_c: S-adenosyl-L-methionine:cobalt-factor-II C20-methyltransferase | Cobalt-precorrin 2 + S-Adenosyl-L-methionine <-> Cobalt-factor III + S-Adenosyl-homocysteine + H+ | cytosol | 2.1.1.151 | pye:A6J80_00315 | -
rxn03513_c: S-Adenosyl-L-methionine:precorrin-3B C17-methyltransferase | Precorrin 3B + S-Adenosyl-L-methionine <-> Precorrin 4 + S-Adenosyl-homocysteine + 2 H+ | cytosol | 2.1.1.131 | pye:A6J80_00310 | -
rxn04047_c: precorrin-3B C17-methyltransferase | Cobalt-precorrin 3 + S-Adenosyl-L-methionine <-> Cobalt-precorrin 4 + S-Adenosyl-homocysteine + H+ | cytosol | 2.1.1.131 | pye:A6J80_00310 | -
rxn03532_c: precorrin-3A,NADH:oxygen oxidoreductase (20-hydroxylating) | NADH + O2 + 2 H+ + Precorrin 3A <-> Precorrin 3B + H2O + NAD | cytosol | 1.14.13.83 | pye:A6J80_00325 | -
rxn30256_c: Cobalt-Precorrin5A Hydrolase | H2O + Cobalt-precorrin 5 <-> H+ + Acetaldehyde + Cobalt-precorrin 5B | cytosol | 3.7.1.12 | pye:A6J80_00295 | -
rxn03492_c: precorrin-6Y:NADP+ oxidoreductase | NADP + Precorrin 6B <-> Precorrin 6A + NADPH + H+ | cytosol | 1.3.1.54 | pye:A6J80_00305 | -
rxn04050_c: precorrin-6A reductase | NADPH + 2 H+ + Cobalt-precorrin 6 <-> Cobalt-precorrin 6B + NADP | cytosol | 1.3.1.54 | pye:A6J80_00305 | -
rxn03512_c: Precorrin 8X 11,12-methylmutase | Precorrin 8 + 3 H+ <-> Hydrogenobyrinate | cytosol | 5.4.1.2, 5.4.99.61 | pye:A6J80_00320 or noe:CLI64_17135 | -
rxn35415_c: RXN-10642 | UroporphyrinogenI + 4 H+ -> CoproporphyrinogenI + 4 CO2 | cytosol | 4.1.1.37 | pye:A6J80_18325 | -
rxn38539_c: Magnesium-protoporphyrin IX chelatase | Mg + H2O + ATP + Protoporphyrin <-> Mg-protoporphyrin IX + ADP + Phosphate + 3 H+ | cytosol | 6.6.1.1 | erk:CD351_13830 or mka:MK0192 | -
rxn38136_c: (S)-4-Amino-5-oxopentanoate 4,5-aminomutase | L-Glutamate1-semialdehyde <-> 5-Aminolevulinate | cytosol | 5.4.3.8 | apre:CNX65_15855 or pcp:JM49_14490 | -
rxn28081_c: 5-Aminolevulinate hydro-lyase(adding 5-aminolevulinate and | 2 5-Aminolevulinate -> Porphobilinogen + 2 H2O + H+ | cytosol | 4.2.1.24 | pye:A6J80_05925 or brad:BF49_6537 | -
rxn30743_c: (4-[2-carboxyethyl]-3-[carboxymethyl]pyrrol-2-yl)methyltransferase (hydrolysing) | H2O + 4 Porphobilinogen -> Hydroxymethylbilane + 4 NH3 | cytosol | 2.5.1.61, 4.3.1.8 | pye:A6J80_18330 | -
rxn31104_c: Hydroxymethylbilane hydro-lyase(cyclizing) | Hydroxymethylbilane <-> H2O + UroporphyrinogenIII | cytosol | 4.2.1.75 | pye:A6J80_07140 or ial:IALB_0540 | -
rxn27432_c: Uroporphyrinogen Iii Decarboxylase | 4 H+ + UroporphyrinogenIII -> 4 CO2 + CoproporphyrinogenIII | cytosol | 4.1.1.37 | pye:A6J80_18325 | -
rxn32318_c: Coproporphyrinogen-Iii:S-Adenosyl-L-Methionine Oxidoreductase(Decarboxylating) | CoproporphyrinogenIII + 2 S-Adenosyl-L-methionine <-> 2 L-Methionine + ProtoporphyrinogenIX + 2 5'-Deoxyadenosine + 2 CO2 | cytosol | 1.3.98.3, 1.3.99.22 | pye:A6J80_05355 or dps:DP0716 | -
rxn25989_c: Coproporphyrinogen Iii Oxidase | O2 + 2 H+ + CoproporphyrinogenIII -> 2 H2O + 2 CO2 + ProtoporphyrinogenIX | cytosol | 1.3.3.3 | pye:A6J80_05275 or pmut:DPM13_03225 | -
rxn37661_c: Anaerobic Cobalt Chelatase | Sirohydrochlorin + Co2+ <-> 2 H+ + Cobalt-precorrin 2 | cytosol | 4.99.1.3 | kal:KALB_1452 or lej:ETW24_06970 | -